One subsystem of Path2Models BMID000000142174, a genome-scale metabolic model of Lactobacillus amylovorus (strain GRL 1118): 5 reactions and 5 genes.
The model assigns no subsystems; reactions are grouped by the KEGG pathway of their KEGG reaction, so a group may be only a fragment of its pathway. Arrows are two-way because the pipeline did not curate directions.

1. Acetyl-CoA:acetyl-CoA C-acetyltransferase, EC 2.3.1.16, 2.3.1.9
   CoA + acetoacetyl-CoA(4-) ⇌ 2 acetyl-CoA(4-)  (intracellular)
   Genes: LAB52_RS03230
   KEGG R00238

2. acetaldehyde:NAD+ oxidoreductase (CoA-acetylating), EC 1.2.1.10
   H(+) + NADH(2-) + acetyl-CoA(4-) ⇌ CoA + acetaldehyde + NAD(+)  (intracellular)
   Genes: adhE
   KEGG R00228

3. 2-Carboxy-2,5-dihydro-5-oxofuran-2-acetate lyase (decyclizing), EC 5.5.1.2
   H(+) + 3-carboxy-cis,cis-muconate(3-) ⇌ 2-(carboxylatomethyl)-5-oxo-2,5-dihydro-2-furoate(2-)  (intracellular)
   Genes: purB
   KEGG R03307

4. 4-Carboxymuconolactone carboxy-lyase, EC 4.1.1.44
   H(+) + 2-(carboxylatomethyl)-5-oxo-2,5-dihydro-2-furoate(2-) ⇌ CO(2) + 5-oxo-4,5-dihydro-2-furylacetate  (intracellular)
   Genes: LAB52_RS02415
   KEGG R03470

5. R03966, EC 5.3.2.-, 5.3.2.6
   (3E)-2-oxohex-3-enedioate ⇌ (3E)-2-oxohex-3-enedioate  (intracellular)
   Genes: LAB52_RS06805
   KEGG R03966

Subsystem: Benzoate degradation